Glycolysis in an organism or community that the file does not name
Subsystem of SRR9220717.asm1 (Gibbons-Lab/2021_microbiome_course_data), a genome-scale metabolic model of an organism or community that the file does not name. It holds 4 reactions and 3 genes.
The model file names no subsystems; reactions are grouped by the subsystem or pathway that their identifiers have in BiGG, VMH, KEGG or MetaCyc, so a group may be only a fragment of its pathway.

1. Dehydrogluconokinase, EC 2.7.1.13
   2-Dehydro-D-gluconate + ATP + 2 H+ -> 6-Phospho-2-dehydro-D-gluconate + ADP  (cytosol)
   Genes: k141_112_87

2. Phosphogluconate 2 dehydrogenase, EC 1.1.1.43
   6-Phospho-2-dehydro-D-gluconate + NADPH <-> 6-Phospho-D-gluconate + 2 H+ + NADP+  (cytosol)
   Genes: k141_41_8

3. Gluconate 2 dehydrogenase  periplasm
   D-Gluconate [periplasm] + Ubiquinone-8 [cytosol] <-> 2-Dehydro-D-gluconate [periplasm] + Ubiquinol-8 [cytosol]

4. PDH2
   CoA + FMN C17H19N4O9P + H+ + Pyruvate -> Acetyl-CoA + CO2 + Reduced FMN  (cytosol)
   Genes: k141_30_87

Genes: k141_112_87, k141_30_87, k141_41_8